# DNA replication - Pedobacter sp. FW305-3-2-15-E-R2A2
KEGG pathway pedf03030
Organism: Pedobacter sp. FW305-3-2-15-E-R2A2 (Prokaryotes > Bacteria > Bacteroidota > Pedobacter)
Projected from a reference pathway through KEGG orthologs, so not all of it need apply to this organism.
Only part of this genome's gene assignments is listed here.
Class: Genetic Information Processing > Replication and repair

Genes:
* polA (AAFF35_29740): DNA polymerase I [K02335; EC 2.7.7.7]
* dnaE (AAFF35_24895): DNA polymerase III subunit alpha [K02337; EC 2.7.7.7]
* dnaN (AAFF35_04060): DNA polymerase III subunit beta [K02338; EC 2.7.7.7]
* rnhA (AAFF35_06375): ribonuclease HI [K03469; EC 3.1.26.4]
